One subsystem of AGORA2 Campylobacter jejuni subsp jejuni LMG 23211, a genome-scale metabolic model of Campylobacter jejuni subsp jejuni LMG 23211, version 2.01: 6 reactions and 8 genes.

1. S-Alkyl-L-cysteine S-oxide alkyl-sulfenate-lyase
   S-Alkyl-L-cysteine S-oxide <-> 2-aminoacrylic acid + Alkyl sulfenate  (cytosol)
   Genes: WP_002871981.1 or CJE96_RS08430

2. thiol-containing-reductant:hydroperoxide oxidoreductase
   2 Aryl thiol + Hydroperoxide <-> H2O + alcohol + Oxidized thiol-containing reductant (R-S-S-R)  (cytosol)
   Genes: WP_002851665.1

3. 2-mercaptoethanesulfonate,acetoacetate:NADP+ oxidoreductase
   Acetoacetate + Coenzyme M + NADP+ <-> CO2 + NADPH + 2-(2-Oxopropylthio)ethanesulfonate  (cytosol)
   Genes: WP_004316802.1

4. 3-Phosphoadenylylsulfate:triglucosyl-1-O-alkyl-2-O-acylglycerol 6-sulfotransferase
   alpha-D-Glucosyl-1,6-alpha-D-glucosyl-1,6-alpha-D-glucosyl-1,3-1-O- alkyl-2-O-acylglycerol + Phosphoadenosine phosphosulfate <-> 6-Sulfo-alpha-D-glucosyl-1,6-alpha-D-glucosyl-1,6-alpha-D-glucosyl- 1,3-1-O-alkyl-2-O-acylglycerol + H+ + adenosine 3,5-bismonophosphate(4-)  (cytosol)
   Genes: WP_002938152.1

5. Thioredoxin reductase (EC 1.8.1.9)
   H+ + NADPH + Oxidized thioredoxin <-> NADP+ + Reduced thioredoxin  (cytosol)
   Genes: CJE96_RS02350 or CJE96_RS07315
   MetaNetX MNXR84310

6. Thiosulfate thiol sulfurtransferase
   2 Reduced glutathione + thiosulfate(2-) <-> Oxidized glutathione + Hydrogen sulfide + Sulfite  (cytosol)
   Genes: CJE96_RS05180
   MetaNetX MNXR84885

Subsystem: Sulfur metabolism